ecModel (SysBioChalmers/EnzymeConstrained_humanModels): Nucleotide metabolism (part 1 of 2)
Organism: Homo sapiens
319 reactions and 125 genes.

- ATP [mitochondria] + H2O [mitochondria] + 6.6934e-07 prot_Q9BY32 [extracellular] => AMP [mitochondria] + PPi [mitochondria]. (No1), encoded by ITPA.
- ADP + H2O + 3.5935e-06 prot_P49961 => AMP + Pi in the extracellular. (No1), encoded by ENTPD1.
- ATP [cytosol] + thymidine [cytosol] + 9.8503e-07 prot_P04183 [extracellular] => ADP [cytosol] + dTMP [cytosol]. (No1), encoded by TK1.
- H2O + UTP + 2.6864e-06 prot_P49961 => Pi + UDP in the extracellular. (No1), encoded by ENTPD1.
- GTP + H2O => pmet_HMR_4136 in the extracellular. (arm), encoded by ENTPD2 or DNM2 or DNM1L or EEF1A2 or ENTPD1 or EFL1 or EEF1A1 or GFM2 or EEF2 or GFM1 or CANT1 or TUFM or ENTPD5 or ENTPD4 or ENTPD6.
- 0.03655 prot_Q9Y5L3 + pmet_HMR_4136 => GDP + Pi in the extracellular. (No1), encoded by ENTPD2.
- pmet_HMR_4136 + 0.00015873 prot_P50570 => GDP + Pi in the extracellular. (No2), encoded by DNM2.
- pmet_HMR_4136 + 0.00015873 prot_O00429 => GDP + Pi in the extracellular. (No3), encoded by DNM1L.
- pmet_HMR_4136 + 0.00015873 prot_Q05639 => GDP + Pi in the extracellular. (No4), encoded by EEF1A2.
- 3.4336e-06 prot_P49961 + pmet_HMR_4136 => GDP + Pi in the extracellular. (No5), encoded by ENTPD1.
- pmet_HMR_4136 + 0.00015873 prot_Q7Z2Z2 => GDP + Pi in the extracellular. (No6), encoded by EFL1.
- pmet_HMR_4136 + 0.00015873 prot_P68104 => GDP + Pi in the extracellular. (No7), encoded by EEF1A1.
- pmet_HMR_4136 + 0.00015873 prot_Q969S9 => GDP + Pi in the extracellular. (No8), encoded by GFM2.
- pmet_HMR_4136 + 0.00015873 prot_P13639 => GDP + Pi in the extracellular. (No9), encoded by EEF2.
- pmet_HMR_4136 + 0.00015873 prot_Q96RP9 => GDP + Pi in the extracellular. (No10), encoded by GFM1.
- 1.1671e-06 prot_Q8WVQ1 + pmet_HMR_4136 => GDP + Pi in the extracellular. (No11), encoded by CANT1.
- pmet_HMR_4136 + 0.00015873 prot_P49411 => GDP + Pi in the extracellular. (No12), encoded by TUFM.
- 7.2527e-08 prot_O75356 + pmet_HMR_4136 => GDP + Pi in the extracellular. (No13), encoded by ENTPD5.
- 1.1671e-06 prot_Q9Y227 + pmet_HMR_4136 => GDP + Pi in the extracellular. (No14), encoded by ENTPD4.
- 1.1671e-06 prot_O75354 + pmet_HMR_4136 => GDP + Pi in the extracellular. (No15), encoded by ENTPD6.
- ATP + cytidine => pmet_HMR_4180 in the cytosol. (arm), encoded by UCK1 or UCK2 or UCKL1.
- 8.6806e-05 prot_Q9HA47 [extracellular] + pmet_HMR_4180 [cytosol] => ADP [cytosol] + CMP [cytosol]. (No1), encoded by UCK1.
- 8.6806e-05 prot_Q9BZX2 [extracellular] + pmet_HMR_4180 [cytosol] => ADP [cytosol] + CMP [cytosol]. (No2), encoded by UCK2.
- 8.6806e-05 prot_Q9NWZ5 [extracellular] + pmet_HMR_4180 [cytosol] => ADP [cytosol] + CMP [cytosol]. (No3), encoded by UCKL1.
- ATP [cytosol] + sulfate [cytosol] + 6.3131e-05 prot_O43252 [extracellular] => adenylyl sulfate [cytosol] + PPi [cytosol]. (No1), encoded by PAPSS1.
- adenylyl sulfate [cytosol] + ATP [cytosol] + 6.3131e-05 prot_O43252 [extracellular] => ADP [cytosol] + PAPS [cytosol]. (No1), encoded by PAPSS1.
- H2O + IDP => pmet_HMR_4342 in the extracellular. (arm), encoded by ENTPD2 or ENTPD1 or CANT1 or ENTPD5 or ENTPD4 or ENTPD6.
- 0.017361 prot_Q9Y5L3 + pmet_HMR_4342 => IMP + Pi in the extracellular. (No1), encoded by ENTPD2.
- 3.4766e-06 prot_P49961 + pmet_HMR_4342 => IMP + Pi in the extracellular. (No2), encoded by ENTPD1.
- 1.1671e-06 prot_Q8WVQ1 + pmet_HMR_4342 => IMP + Pi in the extracellular. (No3), encoded by CANT1.
- 7.2527e-08 prot_O75356 + pmet_HMR_4342 => IMP + Pi in the extracellular. (No4), encoded by ENTPD5.
- 1.1671e-06 prot_Q9Y227 + pmet_HMR_4342 => IMP + Pi in the extracellular. (No5), encoded by ENTPD4.
- 1.1671e-06 prot_O75354 + pmet_HMR_4342 => IMP + Pi in the extracellular. (No6), encoded by ENTPD6.
- ATP [mitochondria] + thymidine [mitochondria] + 9.8503e-07 prot_O00142 [extracellular] => ADP [mitochondria] + dTMP [mitochondria]. (No1), encoded by TK2.
- ATP [mitochondria] + deoxyguanosine [mitochondria] + 9.2593e-05 prot_Q16854 [extracellular] => ADP [mitochondria] + dGMP [mitochondria]. (No1), encoded by DGUOK.
- ATP [cytosol] + deoxyadenosine [cytosol] + 1.5432e-06 prot_P00813 [extracellular] => ADP [cytosol] + dAMP [cytosol]. (No1), encoded by ADA.
- 10-formyl-THF [cytosol] + GAR [cytosol] + 3.7037e-05 prot_P22102 [extracellular] => N-formyl-GAR [cytosol] + THF [cytosol]. (No1), encoded by GART.
- AMP [lysosome] + H2O [lysosome] + 9.6117e-07 prot_P21589 [extracellular] => adenosine [lysosome] + Pi [lysosome]. (No1), encoded by NT5E.
- H2O [lysosome] + UMP [lysosome] + 9.6117e-07 prot_P21589 [extracellular] => Pi [lysosome] + uridine [lysosome]. (No1), encoded by NT5E.
- CMP [lysosome] + H2O [lysosome] + 9.6117e-07 prot_P21589 [extracellular] => cytidine [lysosome] + Pi [lysosome]. (No1), encoded by NT5E.
- dTMP [lysosome] + H2O [lysosome] + 4.5687e-05 prot_Q8TCD5 [extracellular] => Pi [lysosome] + thymidine [lysosome]. (No1), encoded by NT5C.
- GMP [lysosome] + H2O [lysosome] + 9.6117e-07 prot_P21589 [extracellular] => guanosine [lysosome] + Pi [lysosome]. (No1), encoded by NT5E.
- ADP [mitochondria] + GDP [mitochondria] + 2.3742e-06 prot_Q9UIJ7 [extracellular] => AMP [mitochondria] + GTP [mitochondria]. (No1), encoded by AK3.
- 2 UDP [cytosol] + 1.4775e-06 prot_P30085 [extracellular] => UMP [cytosol] + UTP [cytosol]. (No1), encoded by CMPK1.
- CTP [cytosol] + UMP [cytosol] + 1.4775e-06 prot_P30085 [extracellular] => CDP [cytosol] + UDP [cytosol]. (reversible) (No1), encoded by CMPK1.
- CDP [cytosol] + GDP [cytosol] + 7.3099e-06 prot_P30085 [extracellular] => CMP [cytosol] + GTP [cytosol]. (No1), encoded by CMPK1.
- ADP [cytosol] + CDP [cytosol] + 1.4775e-06 prot_P30085 [extracellular] => ATP [cytosol] + CMP [cytosol]. (No1), encoded by CMPK1.
- 0.18 ADP [cytosol] + 0.3 CDP [cytosol] + 0.34 GDP [cytosol] + 0.18 UDP [cytosol] + 3.7037e-06 prot_Q8TCS8 [extracellular] => Pi [cytosol] + RNA [cytosol]. (No1), encoded by PNPT1.
- H2O + RNA => pmet_HMR_7164 in the cytosol. (arm), encoded by RAD1 or RAD9A.
- 0.0010643 prot_O60671 [extracellular] + pmet_HMR_7164 [cytosol] => 0.18 AMP [cytosol] + 0.3 CMP [cytosol] + 0.34 GMP [cytosol] + 0.18 UMP [cytosol]. (No1), encoded by RAD1.
- UMP [cytosol] + UTP [cytosol] + 1.4775e-06 prot_P30085 [extracellular] => 2 UDP [cytosol]. (reversible) (No1), encoded by CMPK1.
- GTP [cytosol] + UMP [cytosol] + 1.4775e-06 prot_P30085 [extracellular] => GDP [cytosol] + UDP [cytosol]. (reversible) (No1), encoded by CMPK1.
- dATP [cytosol] + UMP [cytosol] + 1.4775e-06 prot_P30085 [extracellular] => dADP [cytosol] + UDP [cytosol]. (reversible) (No1), encoded by CMPK1.
- dADP [cytosol] + UDP [cytosol] + 1.4775e-06 prot_P30085 [extracellular] => dATP [cytosol] + UMP [cytosol]. (No1), encoded by CMPK1.
- 0.3 dATP + 0.2 dCTP + 0.2 dGTP + 0.3 dTTP => pmet_HMR_7160 in the cytosol. (arm), encoded by REV3L or POLA2 or POLQ or POLD1 or POLB or POLD3 or POLE2 or POLI or POLA1 or POLD2 or RFC5 or TENT4A or POLE4 or POLK or POLM or MYBBP1A or POLG or POLE3 or POLL or POLH or POLD4 or POLE or POLG2.
- pmet_HMR_7160 [cytosol] + 0.0067751 prot_O60673 [extracellular] => DNA [cytosol] + PPi [cytosol]. (No1), encoded by REV3L.
- DNA + H2O => pmet_HMR_7163 in the cytosol. (arm), encoded by RAD1 or RAD9A.
- pmet_HMR_7163 [cytosol] + 0.0010643 prot_O60671 [extracellular] => 0.3 dAMP [cytosol] + 0.2 dCMP [cytosol] + 0.2 dGMP [cytosol] + 0.3 dTMP [cytosol]. (No1), encoded by RAD1.
- dCMP [cytosol] + H2O [cytosol] + 2.8935e-07 prot_P32321 [extracellular] => dUMP [cytosol] + NH3 [cytosol]. (No1), encoded by DCTD.
- ATP [cytosol] + dUMP [cytosol] + 5.787e-05 prot_P23919 [extracellular] => ADP [cytosol] + dUDP [cytosol]. (reversible) (No1), encoded by DTYMK.
- dUDP [cytosol] + H2O [cytosol] + 4.2735e-06 prot_P33316 [extracellular] => dUMP [cytosol] + Pi [cytosol]. (No1), encoded by DUT.
- ADP [cytosol] + dUDP [cytosol] + 5.787e-05 prot_P23919 [extracellular] => ATP [cytosol] + dUMP [cytosol]. (No1), encoded by DTYMK.
- dCMP [cytosol] + dGTP [cytosol] + 3.8052e-06 prot_P30085 [extracellular] => dCDP [cytosol] + dGDP [cytosol]. (reversible) (No1), encoded by CMPK1.
- dCDP [cytosol] + H2O [cytosol] + 2.9869e-05 prot_Q9H773 [extracellular] => dCMP [cytosol] + Pi [cytosol]. (No1), encoded by DCTPP1.
- dCMP [cytosol] + dCTP [cytosol] + 3.8052e-06 prot_P30085 [extracellular] => 2 dCDP [cytosol]. (reversible) (No1), encoded by CMPK1.
- dCDP [cytosol] + UDP [cytosol] + 1.4775e-06 prot_P30085 [extracellular] => dCTP [cytosol] + UMP [cytosol]. (No1), encoded by CMPK1.
- dCTP [cytosol] + UMP [cytosol] + 1.4775e-06 prot_P30085 [extracellular] => dCDP [cytosol] + UDP [cytosol]. (reversible) (No1), encoded by CMPK1.
- dCDP [cytosol] + dGDP [cytosol] + 1.4775e-06 prot_P30085 [extracellular] => dCMP [cytosol] + dGTP [cytosol]. (No1), encoded by CMPK1.
- dATP [cytosol] + dCMP [cytosol] + 3.8052e-06 prot_P30085 [extracellular] => dADP [cytosol] + dCDP [cytosol]. (reversible) (No1), encoded by CMPK1.
- dADP [cytosol] + dCDP [cytosol] + 1.4775e-06 prot_P30085 [extracellular] => dATP [cytosol] + dCMP [cytosol]. (No1), encoded by CMPK1.
- CMP [cytosol] + dATP [cytosol] + 2.1368e-06 prot_P30085 [extracellular] => CDP [cytosol] + dADP [cytosol]. (reversible) (No1), encoded by CMPK1.
- CDP [cytosol] + UDP [cytosol] + 1.4775e-06 prot_P30085 [extracellular] => CTP [cytosol] + UMP [cytosol]. (No1), encoded by CMPK1.
- 0.18 ATP + 0.3 CTP + 0.34 GTP + 0.18 UTP => pmet_HMR_7161 in the cytosol. (arm), encoded by POLR2J or POLR3B or RIPOR1 or POLR2B or POLR3E or POLR1H or POLR1A or TUT7 or PAPOLA or POLR2E or POLRMT or POLR2F or POLR2C or POLR2I or MTPAP or POLR3G or PAPOLG or POLR3GL or POLR1B or POLR3F or TUT4 or POLR1E or POLR2D or POLR2K or POLR3A or TUT1 or POLR3K or POLR2H or TENT2 or POLR2G or POLR3D or POLR1C or POLR2L or NQO1 or POLR2A or POLR3C or POLR1D.
- pmet_HMR_7161 [cytosol] + 9.2764e-07 prot_P52435 [extracellular] => PPi [cytosol] + RNA [cytosol]. (No1), encoded by POLR2J.
- pmet_HMR_7161 [cytosol] + 9.2764e-07 prot_Q9NW08 [extracellular] => PPi [cytosol] + RNA [cytosol]. (No2), encoded by POLR3B.
- pmet_HMR_7161 [cytosol] + 9.2764e-07 prot_Q6ZS17 [extracellular] => PPi [cytosol] + RNA [cytosol]. (No3), encoded by RIPOR1.
- pmet_HMR_7161 [cytosol] + 9.2764e-07 prot_P30876 [extracellular] => PPi [cytosol] + RNA [cytosol]. (No4), encoded by POLR2B.
- pmet_HMR_7161 [cytosol] + 9.2764e-07 prot_Q9NVU0 [extracellular] => PPi [cytosol] + RNA [cytosol]. (No5), encoded by POLR3E.
- pmet_HMR_7161 [cytosol] + 9.2764e-07 prot_Q9P1U0 [extracellular] => PPi [cytosol] + RNA [cytosol]. (No6), encoded by POLR1H.
- pmet_HMR_7161 [cytosol] + 9.2764e-07 prot_O95602 [extracellular] => PPi [cytosol] + RNA [cytosol]. (No7), encoded by POLR1A.
- pmet_HMR_7161 [cytosol] + 0.091174 prot_Q5VYS8 [extracellular] => PPi [cytosol] + RNA [cytosol]. (No8), encoded by TUT7.
- pmet_HMR_7161 [cytosol] + 0.00051546 prot_P51003 [extracellular] => PPi [cytosol] + RNA [cytosol]. (No9), encoded by PAPOLA.
- pmet_HMR_7161 [cytosol] + 9.2764e-07 prot_P19388 [extracellular] => PPi [cytosol] + RNA [cytosol]. (No10), encoded by POLR2E.
- pmet_HMR_7161 [cytosol] + 9.2764e-07 prot_O00411 [extracellular] => PPi [cytosol] + RNA [cytosol]. (No11), encoded by POLRMT.
- pmet_HMR_7161 [cytosol] + 9.2764e-07 prot_P61218 [extracellular] => PPi [cytosol] + RNA [cytosol]. (No12), encoded by POLR2F.
- pmet_HMR_7161 [cytosol] + 9.2764e-07 prot_P19387 [extracellular] => PPi [cytosol] + RNA [cytosol]. (No13), encoded by POLR2C.
- pmet_HMR_7161 [cytosol] + 9.2764e-07 prot_P36954 [extracellular] => PPi [cytosol] + RNA [cytosol]. (No14), encoded by POLR2I.
- pmet_HMR_7161 [cytosol] + 0.00051546 prot_Q9NVV4 [extracellular] => PPi [cytosol] + RNA [cytosol]. (No15), encoded by MTPAP.
- pmet_HMR_7161 [cytosol] + 9.2764e-07 prot_O15318 [extracellular] => PPi [cytosol] + RNA [cytosol]. (No16), encoded by POLR3G.
- pmet_HMR_7161 [cytosol] + 0.00051546 prot_Q9BWT3 [extracellular] => PPi [cytosol] + RNA [cytosol]. (No17), encoded by PAPOLG.
- pmet_HMR_7161 [cytosol] + 9.2764e-07 prot_Q9BT43 [extracellular] => PPi [cytosol] + RNA [cytosol]. (No18), encoded by POLR3GL.
- pmet_HMR_7161 [cytosol] + 9.2764e-07 prot_Q9H9Y6 [extracellular] => PPi [cytosol] + RNA [cytosol]. (No19), encoded by POLR1B.
- pmet_HMR_7161 [cytosol] + 9.2764e-07 prot_Q9H1D9 [extracellular] => PPi [cytosol] + RNA [cytosol]. (No20), encoded by POLR3F.
- pmet_HMR_7161 [cytosol] + 0.091174 prot_Q5TAX3 [extracellular] => PPi [cytosol] + RNA [cytosol]. (No21), encoded by TUT4.
- pmet_HMR_7161 [cytosol] + 9.2764e-07 prot_Q9GZS1 [extracellular] => PPi [cytosol] + RNA [cytosol]. (No22), encoded by POLR1E.
- pmet_HMR_7161 [cytosol] + 9.2764e-07 prot_O15514 [extracellular] => PPi [cytosol] + RNA [cytosol]. (No23), encoded by POLR2D.
- pmet_HMR_7161 [cytosol] + 9.2764e-07 prot_P53803 [extracellular] => PPi [cytosol] + RNA [cytosol]. (No24), encoded by POLR2K.
- pmet_HMR_7161 [cytosol] + 9.2764e-07 prot_O14802 [extracellular] => PPi [cytosol] + RNA [cytosol]. (No25), encoded by POLR3A.
- pmet_HMR_7161 [cytosol] + 0.00051546 prot_Q9H6E5 [extracellular] => PPi [cytosol] + RNA [cytosol]. (No26), encoded by TUT1.
- pmet_HMR_7161 [cytosol] + 9.2764e-07 prot_Q9Y2Y1 [extracellular] => PPi [cytosol] + RNA [cytosol]. (No27), encoded by POLR3K.
- pmet_HMR_7161 [cytosol] + 9.2764e-07 prot_P52434 [extracellular] => PPi [cytosol] + RNA [cytosol]. (No28), encoded by POLR2H.
- pmet_HMR_7161 [cytosol] + 0.00051546 prot_Q6PIY7 [extracellular] => PPi [cytosol] + RNA [cytosol]. (No29), encoded by TENT2.
- pmet_HMR_7161 [cytosol] + 9.2764e-07 prot_P62487 [extracellular] => PPi [cytosol] + RNA [cytosol]. (No30), encoded by POLR2G.
- pmet_HMR_7161 [cytosol] + 9.2764e-07 prot_P05423 [extracellular] => PPi [cytosol] + RNA [cytosol]. (No31), encoded by POLR3D.
- pmet_HMR_7161 [cytosol] + 9.2764e-07 prot_O15160 [extracellular] => PPi [cytosol] + RNA [cytosol]. (No32), encoded by POLR1C.
- pmet_HMR_7161 [cytosol] + 9.2764e-07 prot_P62875 [extracellular] => PPi [cytosol] + RNA [cytosol]. (No33), encoded by POLR2L.
- pmet_HMR_7161 [cytosol] + 4.6296e-07 prot_P15559 [extracellular] => PPi [cytosol] + RNA [cytosol]. (No34), encoded by NQO1.
- pmet_HMR_7161 [cytosol] + 0.0078439 prot_P24928 [extracellular] => PPi [cytosol] + RNA [cytosol]. (No35), encoded by POLR2A.
- pmet_HMR_7161 [cytosol] + 9.2764e-07 prot_Q9BUI4 [extracellular] => PPi [cytosol] + RNA [cytosol]. (No36), encoded by POLR3C.
- CTP [cytosol] + dCMP [cytosol] + 3.8052e-06 prot_P30085 [extracellular] => CDP [cytosol] + dCDP [cytosol]. (reversible) (No1), encoded by CMPK1.
- CDP [cytosol] + dGDP [cytosol] + 1.4775e-06 prot_P30085 [extracellular] => CMP [cytosol] + dGTP [cytosol]. (No1), encoded by CMPK1.
- dGTP [cytosol] + UMP [cytosol] + 1.4775e-06 prot_P30085 [extracellular] => dGDP [cytosol] + UDP [cytosol]. (reversible) (No1), encoded by CMPK1.
- dGDP [cytosol] + UDP [cytosol] + 1.4775e-06 prot_P30085 [extracellular] => dGTP [cytosol] + UMP [cytosol]. (No1), encoded by CMPK1.
- CMP [cytosol] + dGTP [cytosol] + 2.1368e-06 prot_P30085 [extracellular] => CDP [cytosol] + dGDP [cytosol]. (reversible) (No1), encoded by CMPK1.
- CDP [cytosol] + dCDP [cytosol] + 1.4775e-06 prot_P30085 [extracellular] => CTP [cytosol] + dCMP [cytosol]. (No1), encoded by CMPK1.
- CMP [cytosol] + CTP [cytosol] + 2.1368e-06 prot_P30085 [extracellular] => 2 CDP [cytosol]. (reversible) (No1), encoded by CMPK1.
- 2 CDP [cytosol] + 1.4775e-06 prot_P30085 [extracellular] => CMP [cytosol] + CTP [cytosol]. (No1), encoded by CMPK1.
- CDP [cytosol] + UDP [cytosol] + 1.4775e-06 prot_P30085 [extracellular] => CMP [cytosol] + UTP [cytosol]. (No1), encoded by CMPK1.
- dCMP [cytosol] + UTP [cytosol] + 3.8052e-06 prot_P30085 [extracellular] => dCDP [cytosol] + UDP [cytosol]. (reversible) (No1), encoded by CMPK1.
- 2 dCDP [cytosol] + 1.4775e-06 prot_P30085 [extracellular] => dCMP [cytosol] + dCTP [cytosol]. (No1), encoded by CMPK1.
- CMP [cytosol] + dCTP [cytosol] + 2.1368e-06 prot_P30085 [extracellular] => CDP [cytosol] + dCDP [cytosol]. (reversible) (No1), encoded by CMPK1.
- CDP [cytosol] + dADP [cytosol] + 1.4775e-06 prot_P30085 [extracellular] => CMP [cytosol] + dATP [cytosol]. (No1), encoded by CMPK1.
- CDP [cytosol] + dCDP [cytosol] + 1.4775e-06 prot_P30085 [extracellular] => CMP [cytosol] + dCTP [cytosol]. (No1), encoded by CMPK1.
- dCDP [cytosol] + UDP [cytosol] + 1.4775e-06 prot_P30085 [extracellular] => dCMP [cytosol] + UTP [cytosol]. (No1), encoded by CMPK1.
- CMP [cytosol] + UTP [cytosol] + 2.1368e-06 prot_P30085 [extracellular] => CDP [cytosol] + UDP [cytosol]. (reversible) (No1), encoded by CMPK1.
- pmet_HMR_7163 [cytosol] + 0.0010643 prot_Q99638 [extracellular] => 0.3 dAMP [cytosol] + 0.2 dCMP [cytosol] + 0.2 dGMP [cytosol] + 0.3 dTMP [cytosol]. (No2), encoded by RAD9A.
- pmet_HMR_7160 [cytosol] + 0.0067751 prot_Q14181 [extracellular] => DNA [cytosol] + PPi [cytosol]. (No2), encoded by POLA2.
- pmet_HMR_7160 [cytosol] + 0.0067751 prot_O75417 [extracellular] => DNA [cytosol] + PPi [cytosol]. (No3), encoded by POLQ.
- pmet_HMR_7160 [cytosol] + 0.0067751 prot_P28340 [extracellular] => DNA [cytosol] + PPi [cytosol]. (No4), encoded by POLD1.
- pmet_HMR_7160 [cytosol] + 0.0067751 prot_P06746 [extracellular] => DNA [cytosol] + PPi [cytosol]. (No5), encoded by POLB.
- pmet_HMR_7160 [cytosol] + 0.0067751 prot_Q15054 [extracellular] => DNA [cytosol] + PPi [cytosol]. (No6), encoded by POLD3.
- pmet_HMR_7160 [cytosol] + 0.0067751 prot_P56282 [extracellular] => DNA [cytosol] + PPi [cytosol]. (No7), encoded by POLE2.
- pmet_HMR_7160 [cytosol] + 0.0067751 prot_Q9UNA4 [extracellular] => DNA [cytosol] + PPi [cytosol]. (No8), encoded by POLI.
- pmet_HMR_7160 [cytosol] + 0.0067751 prot_P09884 [extracellular] => DNA [cytosol] + PPi [cytosol]. (No9), encoded by POLA1.
- pmet_HMR_7160 [cytosol] + 0.0067751 prot_P49005 [extracellular] => DNA [cytosol] + PPi [cytosol]. (No10), encoded by POLD2.
- pmet_HMR_7160 [cytosol] + 0.0067751 prot_P40937 [extracellular] => DNA [cytosol] + PPi [cytosol]. (No11), encoded by RFC5.
- pmet_HMR_7160 [cytosol] + 0.0015432 prot_Q5XG87 [extracellular] => DNA [cytosol] + PPi [cytosol]. (No12), encoded by TENT4A.
- pmet_HMR_7160 [cytosol] + 0.0067751 prot_Q9NR33 [extracellular] => DNA [cytosol] + PPi [cytosol]. (No13), encoded by POLE4.
- pmet_HMR_7160 [cytosol] + 0.0067751 prot_Q9UBT6 [extracellular] => DNA [cytosol] + PPi [cytosol]. (No14), encoded by POLK.
- pmet_HMR_7160 [cytosol] + 0.0067751 prot_Q9NP87 [extracellular] => DNA [cytosol] + PPi [cytosol]. (No15), encoded by POLM.
- pmet_HMR_7160 [cytosol] + 0.0067751 prot_Q9BQG0 [extracellular] => DNA [cytosol] + PPi [cytosol]. (No16), encoded by MYBBP1A.
- pmet_HMR_7160 [cytosol] + 0.0067751 prot_P54098 [extracellular] => DNA [cytosol] + PPi [cytosol]. (No17), encoded by POLG.
- pmet_HMR_7160 [cytosol] + 0.0067751 prot_Q9NRF9 [extracellular] => DNA [cytosol] + PPi [cytosol]. (No18), encoded by POLE3.
- pmet_HMR_7160 [cytosol] + 0.0067751 prot_Q9UGP5 [extracellular] => DNA [cytosol] + PPi [cytosol]. (No19), encoded by POLL.
- pmet_HMR_7160 [cytosol] + 0.0067751 prot_Q9Y253 [extracellular] => DNA [cytosol] + PPi [cytosol]. (No20), encoded by POLH.
- pmet_HMR_7160 [cytosol] + 0.0067751 prot_Q9HCU8 [extracellular] => DNA [cytosol] + PPi [cytosol]. (No21), encoded by POLD4.
- pmet_HMR_7160 [cytosol] + 0.0067751 prot_Q07864 [extracellular] => DNA [cytosol] + PPi [cytosol]. (No22), encoded by POLE.
- pmet_HMR_7160 [cytosol] + 0.0067751 prot_Q9UHN1 [extracellular] => DNA [cytosol] + PPi [cytosol]. (No23), encoded by POLG2.
- 0.0010643 prot_Q99638 [extracellular] + pmet_HMR_7164 [cytosol] => 0.18 AMP [cytosol] + 0.3 CMP [cytosol] + 0.34 GMP [cytosol] + 0.18 UMP [cytosol]. (No2), encoded by RAD9A.
- 2 UDP [nucleus] + 1.4775e-06 prot_P30085 [extracellular] => UMP [nucleus] + UTP [nucleus]. (No1), encoded by CMPK1.
- CTP [nucleus] + UMP [nucleus] + 1.4775e-06 prot_P30085 [extracellular] => CDP [nucleus] + UDP [nucleus]. (reversible) (No1), encoded by CMPK1.
- CDP [nucleus] + UDP [nucleus] + 1.4775e-06 prot_P30085 [extracellular] => CTP [nucleus] + UMP [nucleus]. (No1), encoded by CMPK1.
- ADP [nucleus] + CTP [nucleus] + 1.213e-06 prot_P15531 [extracellular] => ATP [nucleus] + CDP [nucleus]. (No1), encoded by NME1.
- CDP [nucleus] + dGDP [nucleus] + 1.4775e-06 prot_P30085 [extracellular] => CMP [nucleus] + dGTP [nucleus]. (No1), encoded by CMPK1.
- ADP [nucleus] + dGTP [nucleus] + 1.9841e-07 prot_P15531 [extracellular] => ATP [nucleus] + dGDP [nucleus]. (No1), encoded by NME1.
- dGDP [nucleus] + UDP [nucleus] + 1.4775e-06 prot_P30085 [extracellular] => dGTP [nucleus] + UMP [nucleus]. (No1), encoded by CMPK1.
- dGTP [nucleus] + UMP [nucleus] + 1.4775e-06 prot_P30085 [extracellular] => dGDP [nucleus] + UDP [nucleus]. (reversible) (No1), encoded by CMPK1.
- dCDP [nucleus] + dGDP [nucleus] + 1.4775e-06 prot_P30085 [extracellular] => dCMP [nucleus] + dGTP [nucleus]. (No1), encoded by CMPK1.
- ADP [nucleus] + dCMP [nucleus] + 8.5208e-05 prot_P27707 [extracellular] => ATP [nucleus] + deoxycytidine [nucleus]. (No1), encoded by DCK.
- ATP [nucleus] + deoxycytidine [nucleus] + 0.00069444 prot_P27707 [extracellular] => ADP [nucleus] + dCMP [nucleus]. (reversible) (No1), encoded by DCK.
- dCMP [nucleus] + UDP [nucleus] + 8.5208e-05 prot_P27707 [extracellular] => deoxycytidine [nucleus] + UTP [nucleus]. (No1), encoded by DCK.
- deoxycytidine [nucleus] + UTP [nucleus] + 0.0015518 prot_P27707 [extracellular] => dCMP [nucleus] + UDP [nucleus]. (reversible) (No1), encoded by DCK.